One subsystem of iIS312_20260219_3985 (ranaabarghout/kinGEMs), a genome-scale metabolic model of an organism or community that the file does not name: 5 reactions and 6 genes.
The model file names no subsystems; reactions are grouped by the subsystem or pathway that their identifiers have in BiGG, VMH, KEGG or MetaCyc, so a group may be only a fragment of its pathway.

1. UDP-N-acetylglucosamine diphosphorylase, EC 2.7.7.23
   N-Acetyl-D-glucosamine 1-phosphate + H+ + UTP → Diphosphate + UDP-N-acetyl-D-glucosamine  (cytosol)
   Genes: TCDM_01555
   MetaNetX MNXR105033

2. Glutamine-fructose-6-phosphate transaminase, EC 2.6.1.16
   D-Fructose 6-phosphate + L-Glutamine → D-Glucosamine 6-phosphate + L-Glutamate  (cytosol)
   Genes: TCDM_01902
   MetaNetX MNXR100107

3. UTP-glucose-1-phosphate uridylyltransferase (irreversible), EC 2.7.7.9, 2.7.7.64
   D-Glucose 1-phosphate + H+ + UTP → Diphosphate + UDPglucose  (cytosol)
   Genes: TCDM_02411
   Rhea 19889, 19892; KEGG R00289; MetaNetX MNXR143121

4. UDPgalactopyranose mutase, EC 5.4.99.9
   UDPgalactose → UDP-D-galacto-1,4-furanose  (cytosol)
   Genes: TCDM_02308
   Rhea 24135, 24134; KEGG R00505; MetaNetX MNXR105058

5. Myo-inositol 1-phosphatase, EC 3.1.3.25
   H2O + 1D-myo-Inositol 1-phosphate → Myo-Inositol + Phosphate  (cytosol)
   Genes: TCDM_03084 or TCDM_05171
   Rhea 27670, 27671; KEGG R01185; MetaNetX MNXR101570

Subsystem: Cell Envelope Biosynthesis